AGORA 1.03 Enterococcus avium ATCC 14025: Tryptophan metabolism
Organism: Enterococcus avium ATCC 14025
11 reactions and 9 genes.

1. Acetyl Coenzyme A C-Acetyltransferase, EC 2.3.1.9
   2 Acetyl-CoA <=> Acetoacetyl-CoA + Coenzyme A  (cytosol)
   Genes: unknown gene

2. anthranilate synthase, EC 4.1.3.27
   chorismate + L-glutamine => anthranilate + L-glutamate(1-) + proton + pyruvate  (cytosol)
   Genes: 1140002.3.peg.490

3. anthranilate phosphoribosyltransferase, EC 2.4.2.18
   anthranilate + 5-Phospho-alpha-D-ribose 1-diphosphate => Diphosphate + N-(5-Phospho-D-ribosyl)anthranilate  (cytosol)
   Genes: 1140002.3.peg.492

4. phosphoribosylanthranilate isomerase, EC 5.3.1.24
   N-(5-Phospho-D-ribosyl)anthranilate <=> 1-(2-Carboxyphenylamino)-1-deoxy-D-ribulose 5-phosphate  (cytosol)
   Genes: 1140002.3.peg.494

5. indole-3-glycerol-phosphate synthase, EC 4.1.1.48
   1-(2-Carboxyphenylamino)-1-deoxy-D-ribulose 5-phosphate + proton => C-(3-Indolyl)-glycerol 3-phosphate + carbon dioxide + Water  (cytosol)
   Genes: 1140002.3.peg.493

6. tryptophan synthase (indoleglycerol phosphate), EC 4.2.1.20
   C-(3-Indolyl)-glycerol 3-phosphate + L-serine => Glyceraldehyde 3-phosphate + Water + L-tryptophan  (cytosol)
   Genes: 1140002.3.peg.268 or 1140002.3.peg.495 or 1140002.3.peg.496

7. tryptophan transaminase, EC 2.6.1.27
   2-Oxoglutarate + L-tryptophan <=> L-glutamate(1-) + Indolepyruvate  (cytosol)
   Genes: 1140002.4.peg.3440

8. tryptophan synthase (indoleglycerol phosphate), EC 4.1.2.8, 4.2.1.20
   C-(3-Indolyl)-glycerol 3-phosphate => Glyceraldehyde 3-phosphate + Indole  (cytosol)
   Genes: 1140002.3.peg.268 or 1140002.3.peg.495 or 1140002.3.peg.496

9. tryptophan synthase (indole), EC 4.2.1.122, 4.2.1.20
   Indole + L-serine => Water + L-tryptophan  (cytosol)
   Genes: 1140002.3.peg.268 or 1140002.3.peg.495 or 1140002.3.peg.496

10. anthranilate synthase 2, EC 4.1.3.27
   chorismate + Ammonium => anthranilate + Water + proton + pyruvate  (cytosol)
   Genes: 1140002.3.peg.490

11. 3-Hydroxy-L-Kynurenine Hydrolase, EC 3.7.1.3
   Water + 3-hydroxy-L-kynurenine => 3-hydroxyanthranilate + L-alanine  (cytosol)
   Genes: g.29873.CDS.1327